One subsystem of Shigella flexneri 2a str. 2457T SEED model (ModelSEED/ProjectNotebooks), a genome-scale metabolic model of Shigella flexneri 2a str. 2457T: 3 reactions and 3 genes.

1. D-galactarate hydro-lyase, EC 4.2.1.42
   D-Mucic acid → H2O + 5-Dehydro-4-deoxy-D-glucarate  (cytosol)
   Genes: peg.2896

2. D-Glucarate hydro-lyase, EC 4.2.1.40
   D-Glucarate → H2O + 5-Dehydro-4-deoxy-D-glucarate  (cytosol)
   Genes: peg.2561

3. (R)-Glycerate:NAD+ oxidoreductase, EC 1.1.1.60
   NAD + Glycerate ⇌ NADH + H+ + Tartronate semialdehyde  (cytosol)
   Genes: peg.2894

Genes: peg.2896, peg.2561, peg.2894

Subsystem: D-galactarate, D-glucarate and D-glycerate catabolism